A KEGG organism pathway
Organism: Escherichia coli O55:H7 CB9615 (EPEC) (Prokaryotes > Bacteria > Enterobacteria > Escherichia)
Genes are placed on KEGG's reference pathway by orthology. The organism may not use every step.

Reaction sequence 1:
Step 1: 5-Phospho-alpha-D-ribose 1-diphosphate + L-Glutamine => 5-Phosphoribosylamine. 5-Phosphoribosylamine + Diphosphate + L-Glutamate <=> L-Glutamine + 5-Phospho-alpha-D-ribose 1-diphosphate + H2O (R01072, EC 2.4.2.14). Catalysed by amidophosphoribosyltransferase: purF (G2583_2849).
Step 2: 5-Phosphoribosylamine => 5'-Phosphoribosylglycinamide. ATP + 5-Phosphoribosylamine + Glycine <=> ADP + Orthophosphate + 5'-Phosphoribosylglycinamide (R04144, EC 6.3.4.13). Catalysed by phosphoribosylamine---glycine ligase: purD (G2583_4823).
Step 3: 5'-Phosphoribosylglycinamide => 5'-Phosphoribosyl-N-formylglycinamide. 10-Formyltetrahydrofolate + 5'-Phosphoribosylglycinamide <=> Tetrahydrofolate + 5'-Phosphoribosyl-N-formylglycinamide (R04325, EC 2.1.2.2). Catalysed by phosphoribosylglycinamide formyltransferase 1: purN (G2583_3023). Alternatively: Formate + ATP + 5'-Phosphoribosylglycinamide <=> ADP + Orthophosphate + 5'-Phosphoribosyl-N-formylglycinamide (R06974, EC 6.3.1.21). Catalysed by phosphoribosylglycinamide formyltransferase 2: purT (G2583_2301).
Step 4: 5'-Phosphoribosyl-N-formylglycinamide => 2-(Formamido)-N1-(5'-phosphoribosyl)acetamidine. ATP + 5'-Phosphoribosyl-N-formylglycinamide + L-Glutamine + H2O <=> ADP + Orthophosphate + 2-(Formamido)-N1-(5'-phosphoribosyl)acetamidine + L-Glutamate (R04463, EC 6.3.5.3). Catalysed by phosphoribosylformylglycinamidine synthase: purL (G2583_3088).
Step 5: 2-(Formamido)-N1-(5'-phosphoribosyl)acetamidine => Aminoimidazole ribotide. ATP + 2-(Formamido)-N1-(5'-phosphoribosyl)acetamidine <=> ADP + Orthophosphate + Aminoimidazole ribotide (R04208, EC 6.3.3.1). Catalysed by phosphoribosylformylglycinamidine cyclo-ligase: purM (G2583_3022).
Step 6: Aminoimidazole ribotide => 5-Carboxyamino-1-(5-phospho-D-ribosyl)imidazole. ATP + Aminoimidazole ribotide + HCO3- <=> ADP + Orthophosphate + 5-Carboxyamino-1-(5-phospho-D-ribosyl)imidazole (R07404, EC 6.3.4.18). Catalysed by 5-(carboxyamino)imidazole ribonucleotide synthase: purK (G2583_0642).
Step 7: 5-Carboxyamino-1-(5-phospho-D-ribosyl)imidazole <=> 1-(5-Phospho-D-ribosyl)-5-amino-4-imidazolecarboxylate (R07405, EC 5.4.99.18). Catalysed by 5-(carboxyamino)imidazole ribonucleotide mutase: purE (G2583_0643).
Step 8: 1-(5-Phospho-D-ribosyl)-5-amino-4-imidazolecarboxylate <=> 1-(5'-Phosphoribosyl)-5-amino-4-(N-succinocarboxamide)-imidazole. ATP + 1-(5-Phospho-D-ribosyl)-5-amino-4-imidazolecarboxylate + L-Aspartate <=> ADP + Orthophosphate + 1-(5'-Phosphoribosyl)-5-amino-4-(N-succinocarboxamide)-imidazole (R04591, EC 6.3.2.6). Catalysed by phosphoribosylaminoimidazole-succinocarboxamide synthase: purC (G2583_2999).
Step 9: 1-(5'-Phosphoribosyl)-5-amino-4-(N-succinocarboxamide)-imidazole <=> 1-(5'-Phosphoribosyl)-5-amino-4-imidazolecarboxamide. 1-(5'-Phosphoribosyl)-5-amino-4-(N-succinocarboxamide)-imidazole <=> Fumarate + 1-(5'-Phosphoribosyl)-5-amino-4-imidazolecarboxamide (R04559, EC 4.3.2.2). Catalysed by adenylosuccinate lyase: purB (G2583_1407).
Step 10: 1-(5'-Phosphoribosyl)-5-amino-4-imidazolecarboxamide => 1-(5'-Phosphoribosyl)-5-formamido-4-imidazolecarboxamide. 10-Formyltetrahydrofolate + 1-(5'-Phosphoribosyl)-5-amino-4-imidazolecarboxamide <=> Tetrahydrofolate + 1-(5'-Phosphoribosyl)-5-formamido-4-imidazolecarboxamide (R04560, EC 2.1.2.3). Catalysed by phosphoribosylaminoimidazolecarboxamide formyltransferase / IMP cyclohydrolase: purH (G2583_4824).
Step 11: 1-(5'-Phosphoribosyl)-5-formamido-4-imidazolecarboxamide <=> IMP. IMP + H2O <=> 1-(5'-Phosphoribosyl)-5-formamido-4-imidazolecarboxamide (R01127, EC 3.5.4.10). Catalysed by phosphoribosylaminoimidazolecarboxamide formyltransferase / IMP cyclohydrolase: purH.

Reaction sequence 2 (genes listed for only part of it):
Step 1: AMP => IMP. Reaction R00181. No gene is listed for this step.
Step 2: IMP => Inosine. IMP + H2O <=> Inosine + Orthophosphate (R01126, EC 3.1.3.5, 3.1.3.-). Catalysed by 5'-nucleotidase: nagD (G2583_0836); 5'/3'-nucleotidase: surE (G2583_3392); 5'-nucleotidase / UDP-sugar diphosphatase: ushA (G2583_0592); GMP/IMP 5'-nucleotidase: yrfG (G2583_4095).
Step 3: From the substrate of step 1: AMP => Adenosine. AMP + H2O <=> Adenosine + Orthophosphate (R00183, EC 3.1.3.5). Catalysed by 5'-nucleotidase: nagD; 5'/3'-nucleotidase: surE; 5'-nucleotidase / UDP-sugar diphosphatase: ushA.
Step 4: Adenosine => Inosine. Adenosine + H2O <=> Inosine + Ammonia (R01560, EC 3.5.4.4). Catalysed by adenosine deaminase: add (G2583_2017); purine-nucleoside/S-methyl-5'-thioadenosine phosphorylase / adenosine deaminase: yfiH (G2583_3176).
Step 5: Inosine <=> Hypoxanthine. Inosine + Orthophosphate <=> Hypoxanthine + alpha-D-Ribose 1-phosphate (R01863, EC 2.4.2.1). Catalysed by purine-nucleoside phosphorylase: deoD (G2583_5244); purine-nucleoside/S-methyl-5'-thioadenosine phosphorylase / adenosine deaminase: yfiH; purine/pyrimidine-nucleoside phosphorylase: yaiE (G2583_0499).
Step 6: Hypoxanthine => Xanthine. Hypoxanthine + NAD+ + H2O <=> Xanthine + NADH + H+ (R01768, EC 1.17.1.4). Catalysed by xanthine dehydrogenase molybdenum-binding subunit: xdhA (G2583_3520); xanthine dehydrogenase YagR molybdenum-binding subunit: yagR (G2583_0376); xanthine dehydrogenase YagS FAD-binding subunit: yagS (G2583_0377); xanthine dehydrogenase FAD-binding subunit: xdhB (G2583_3521); xanthine dehydrogenase iron-sulfur-binding subunit: xdhC (G2583_3522); xanthine dehydrogenase YagT iron-sulfur-binding subunit: yagT (G2583_0378).
Step 7: Xanthine => Urate. Xanthine + NAD+ + H2O <=> Urate + NADH + H+ (R02103, EC 1.17.1.4). Catalysed by xanthine dehydrogenase molybdenum-binding subunit: xdhA; xanthine dehydrogenase YagR molybdenum-binding subunit: yagR; xanthine dehydrogenase YagS FAD-binding subunit: yagS; xanthine dehydrogenase FAD-binding subunit: xdhB; xanthine dehydrogenase iron-sulfur-binding subunit: xdhC; xanthine dehydrogenase YagT iron-sulfur-binding subunit: yagT.

Reaction sequence 3:
Step 1: IMP => Xanthosine 5'-phosphate. IMP + NAD+ + H2O <=> Xanthosine 5'-phosphate + NADH + H+ (R01130, EC 1.1.1.205). Catalysed by IMP dehydrogenase: guaB (G2583_3032).
Step 2: Xanthosine 5'-phosphate => GMP. ATP + Xanthosine 5'-phosphate + Ammonia <=> AMP + Diphosphate + GMP (R01230, EC 6.3.5.2). Catalysed by GMP synthase (glutamine-hydrolysing): guaA (G2583_3031). Alternatively: ATP + Xanthosine 5'-phosphate + L-Glutamine + H2O <=> AMP + Diphosphate + GMP + L-Glutamate (R01231, EC 6.3.5.2). Catalysed by GMP synthase (glutamine-hydrolysing): guaA.
Step 3: GMP <=> GDP. ATP + GMP <=> ADP + GDP (R00332, EC 2.7.4.8). Catalysed by guanylate kinase: gmk (G2583_4384).
Step 4: GDP <=> GTP. ATP + GDP <=> ADP + GTP (R00330, EC 2.7.4.6). Catalysed by nucleoside-diphosphate kinase: ndk (G2583_3043).

Reaction sequence 4:
Step 1: IMP => N6-(1,2-Dicarboxyethyl)-AMP. GTP + IMP + L-Aspartate <=> GDP + Orthophosphate + N6-(1,2-Dicarboxyethyl)-AMP (R01135, EC 6.3.4.4). Catalysed by adenylosuccinate synthase: purA (G2583_5004).
Step 2: N6-(1,2-Dicarboxyethyl)-AMP => AMP. N6-(1,2-Dicarboxyethyl)-AMP <=> Fumarate + AMP (R01083, EC 4.3.2.2). Catalysed by adenylosuccinate lyase: purB.
Step 3: AMP <=> ADP. ATP + AMP <=> 2 ADP (R00127, EC 2.7.4.3). Catalysed by adenylate kinase: adk (G2583_0586).
Step 4: ADP <=> ATP. ATP + NDP <=> ADP + Nucleoside triphosphate (R00331, EC 2.7.4.6). Catalysed by nucleoside-diphosphate kinase: ndk.

Reaction sequence 5:
Step 1: ADP => dADP. dADP + Thioredoxin disulfide + H2O <=> Thioredoxin + ADP (R02017, EC 1.17.4.1). Catalysed by ribonucleoside-diphosphate reductase alpha chain: nrdA (G2583_2772), nrdE (G2583_3323); ribonucleoside-diphosphate reductase beta chain: nrdB (G2583_2773), nrdF (G2583_3324).
Step 2: dADP <=> dATP. ATP + dADP <=> ADP + dATP (R01137, EC 2.7.4.6). Catalysed by nucleoside-diphosphate kinase: ndk.
Step 3: New starting compound: GDP => dGDP. dGDP + Thioredoxin disulfide + H2O <=> GDP + Thioredoxin (R02019, EC 1.17.4.1). Catalysed by ribonucleoside-diphosphate reductase alpha chain: nrdA, nrdE; ribonucleoside-diphosphate reductase beta chain: nrdB, nrdF.
Step 4: dGDP <=> dGTP. ATP + dGDP <=> ADP + dGTP (R01857, EC 2.7.4.6). Catalysed by nucleoside-diphosphate kinase: ndk.
Step 5: New starting compound: CDP => dCDP. dCDP + Thioredoxin disulfide + H2O <=> Thioredoxin + CDP (R02024, EC 1.17.4.1). Catalysed by ribonucleoside-diphosphate reductase alpha chain: nrdA, nrdE; ribonucleoside-diphosphate reductase beta chain: nrdB, nrdF.
Step 6: dCDP => dCTP. ATP + dCDP <=> ADP + dCTP (R02326, EC 2.7.4.6). Catalysed by nucleoside-diphosphate kinase: ndk.
Step 7: New starting compound: UDP => dUDP. dUDP + Thioredoxin disulfide + H2O <=> Thioredoxin + UDP (R02018, EC 1.17.4.1). Catalysed by ribonucleoside-diphosphate reductase alpha chain: nrdA, nrdE; ribonucleoside-diphosphate reductase beta chain: nrdB, nrdF.
Step 8: dUDP => dUTP. ATP + dUDP <=> ADP + dUTP (R02331, EC 2.7.4.6). Catalysed by nucleoside-diphosphate kinase: ndk.

Reaction sequence 6:
Step 1: GMP => Guanosine. GMP + H2O <=> Guanosine + Orthophosphate (R01227, EC 3.1.3.5, 3.1.3.-). Catalysed by 5'-nucleotidase: nagD; 5'/3'-nucleotidase: surE; 5'-nucleotidase / UDP-sugar diphosphatase: ushA; GMP/IMP 5'-nucleotidase: yrfG.
Step 2: Guanosine <=> Guanine. Guanosine + Orthophosphate <=> Guanine + alpha-D-Ribose 1-phosphate (R02147, EC 2.4.2.1). Catalysed by purine-nucleoside phosphorylase: deoD; purine-nucleoside/S-methyl-5'-thioadenosine phosphorylase / adenosine deaminase: yfiH; purine/pyrimidine-nucleoside phosphorylase: yaiE.
Step 3: Guanine => Xanthine. Guanine + H2O <=> Xanthine + Ammonia (R01676, EC 3.5.4.3). Catalysed by guanine deaminase: guaD (G2583_3537).
Step 4: Xanthine => Urate. Reaction R02103 (xdhA, yagR, yagS, xdhB, xdhC, yagT), as in step 7 of reaction sequence 2.

Further reactions:
  5-Hydroxyisourate => 5-Hydroxy-2-oxo-4-ureido-2,5-dihydro-1H-imidazole-5-carboxylate. 5-Hydroxyisourate + H2O <=> 5-Hydroxy-2-oxo-4-ureido-2,5-dihydro-1H-imidazole-5-carboxylate (R06601, EC 3.5.2.17). Catalysed by 5-hydroxyisourate hydrolase: yedX (G2583_2420).
  (S)-Allantoin <=> Allantoate. (S)-Allantoin + H2O <=> Allantoate (R02425, EC 3.5.2.5). Catalysed by allantoinase: allB (G2583_0632).
  D-Ribose 5-phosphate => 5-Phospho-alpha-D-ribose 1-diphosphate. ATP + D-Ribose 5-phosphate <=> AMP + 5-Phospho-alpha-D-ribose 1-diphosphate (R01049, EC 2.7.6.1). Catalysed by ribose-phosphate pyrophosphokinase: prs (G2583_1478).
  1-(5'-Phosphoribosyl)-5-amino-4-imidazolecarboxamide <=> 5-Amino-4-imidazolecarboxyamide. 1-(5'-Phosphoribosyl)-5-amino-4-imidazolecarboxamide + Diphosphate <=> 5-Amino-4-imidazolecarboxyamide + 5-Phospho-alpha-D-ribose 1-diphosphate (R04378, EC 2.4.2.7). Catalysed by adenine phosphoribosyltransferase: apt (G2583_0581).
  AMP => Adenine. AMP + H2O <=> Adenine + D-Ribose 5-phosphate (R00182, EC 3.2.2.4). Catalysed by AMP nucleosidase: amn (G2583_2491); pyrimidine/purine-5'-nucleotide nucleosidase: ygdH (G2583_3448).
  Adenine => Hypoxanthine. Adenine + H2O <=> Hypoxanthine + Ammonia (R01244, EC 3.5.4.2). Catalysed by adenine deaminase: ade (G2583_4456).
  Hypoxanthine => IMP. IMP + Diphosphate <=> Hypoxanthine + 5-Phospho-alpha-D-ribose 1-diphosphate (R01132, EC 2.4.2.8). Catalysed by hypoxanthine phosphoribosyltransferase: hpt (G2583_0129).
  Adenine <=> Deoxyadenosine. Deoxyadenosine + Orthophosphate <=> Adenine + 2-Deoxy-D-ribose 1-phosphate (R02557, EC 2.4.2.1). Catalysed by purine-nucleoside phosphorylase: deoD.
  dAMP <=> dADP. ATP + dAMP <=> ADP + dADP (R01547, EC 2.7.4.3). Catalysed by adenylate kinase: adk.
  dAMP <=> Deoxyadenosine. dAMP + H2O <=> Deoxyadenosine + Orthophosphate (R02088, EC 3.1.3.5, 3.1.3.89). Catalysed by 5'-nucleotidase: nagD; 5'/3'-nucleotidase: surE; 5'-nucleotidase: yfdR (G2583_5180); 5'-deoxynucleotidase: yfbR (G2583_2828); 5'-nucleotidase / UDP-sugar diphosphatase: ushA.
  Deoxyadenosine => Deoxyinosine. Deoxyadenosine + H2O <=> Deoxyinosine + Ammonia (R02556, EC 3.5.4.4). Catalysed by adenosine deaminase: add.
  Deoxyinosine <=> Hypoxanthine. Deoxyinosine + Orthophosphate <=> Hypoxanthine + 2-Deoxy-D-ribose 1-phosphate (R02748, EC 2.4.2.1). Catalysed by purine-nucleoside phosphorylase: deoD.
  AMP <=> Adenine. AMP + Diphosphate <=> Adenine + 5-Phospho-alpha-D-ribose 1-diphosphate (R00190, EC 2.4.2.7). Catalysed by adenine phosphoribosyltransferase: apt.
  Inosine <=> IMP. ATP + Inosine <=> ADP + IMP (R01131, EC 2.7.1.73). Catalysed by inosine kinase: gsk (G2583_0589).
  Adenosine <=> Adenine. Adenosine + Orthophosphate <=> Adenine + alpha-D-Ribose 1-phosphate (R01561, EC 2.4.2.1). Catalysed by purine-nucleoside phosphorylase: deoD; purine-nucleoside/S-methyl-5'-thioadenosine phosphorylase / adenosine deaminase: yfiH; purine/pyrimidine-nucleoside phosphorylase: yaiE.
  Xanthine => Xanthosine 5'-phosphate. Xanthosine 5'-phosphate + Diphosphate <=> Xanthine + 5-Phospho-alpha-D-ribose 1-diphosphate (R02142, EC 2.4.2.22, 2.4.2.8). Catalysed by hypoxanthine phosphoribosyltransferase: hpt; xanthine phosphoribosyltransferase: gpt (G2583_0274).
  Xanthosine 5'-phosphate => Xanthosine. Xanthosine 5'-phosphate + H2O <=> Xanthosine + Orthophosphate (R02719, EC 3.1.3.5). Catalysed by 5'-nucleotidase: nagD; 5'/3'-nucleotidase: surE; 5'-nucleotidase / UDP-sugar diphosphatase: ushA.
  Xanthosine <=> Xanthine. Xanthosine + Orthophosphate <=> Xanthine + alpha-D-Ribose 1-phosphate (R02297, EC 2.4.2.1). Catalysed by purine-nucleoside phosphorylase: deoD; purine/pyrimidine-nucleoside phosphorylase: yaiE.
  Allantoate => (S)-Ureidoglycine. Allantoate + H2O <=> (S)-Ureidoglycine + Ammonia + CO2 (R02423, EC 3.5.3.9). Catalysed by allantoate deiminase: allC (G2583_0636).
  (S)-Ureidoglycine => (S)-Ureidoglycolate. (S)-Ureidoglycine + H2O <=> (S)-Ureidoglycolate + Ammonia (R05554, EC 3.5.3.26). Catalysed by (S)-ureidoglycine aminohydrolase: ylbA (G2583_0635).
  (S)-Ureidoglycolate <=> Urea + Glyoxylate. (S)-Ureidoglycolate <=> Glyoxylate + Urea (R00776, EC 4.3.2.3). Catalysed by ureidoglycolate lyase: allA (G2583_0625).
  (S)-Ureidoglycolate => Oxalureate. (S)-Ureidoglycolate + NAD+ <=> Oxalureate + NADH + H+ (R02935, EC 1.1.1.350). Catalysed by ureidoglycolate dehydrogenase (NAD+): allD (G2583_0637).
  Oxalureate => Oxamate + Carbamoyl phosphate. Carbamoyl phosphate + Oxamate <=> Orthophosphate + Oxalureate (R02937, EC 2.1.3.5). Catalysed by oxamate carbamoyltransferase subunit AllF: fdrA (G2583_0638); oxamate carbamoyltransferase subunit AllG: ylbE (G2583_0639); oxamate carbamoyltransferase subunit AllH: ylbF (G2583_0640).
  Carbamoyl phosphate => HCO3- + Ammonia. ATP + Ammonia + HCO3- <=> ADP + Carbamoyl phosphate + H2O (R00150, EC 2.7.2.2). Catalysed by carbamate kinase: yahI (G2583_0428), ybcF (G2583_0641), yqeA (G2583_3528).
  (S)-Ureidoglycolate => Oxalureate. (S)-Ureidoglycolate + NADP+ <=> Oxalureate + NADPH + H+ (R02936, EC 1.1.1.154). Catalysed by ureidoglycolate dehydrogenase (NAD+): allD.
  P1,P4-Bis(5'-adenosyl)tetraphosphate => ADP. P1,P4-Bis(5'-adenosyl)tetraphosphate + H2O <=> 2 ADP (R00125, EC 3.6.1.41). Catalysed by bis(5'-nucleosyl)-tetraphosphatase (symmetrical): apaH (G2583_0053).
  ATP => AMP. ATP + H2O <=> AMP + Diphosphate (R00087, EC 3.6.1.9). Catalysed by nucleoside triphosphate diphosphatase: mazG (G2583_3433).
  ATP => 3',5'-Cyclic AMP. ATP <=> 3',5'-Cyclic AMP + Diphosphate (R00089, EC 4.6.1.1). Catalysed by adenylate cyclase, class 1: cyaA (G2583_4602).
  3',5'-Cyclic AMP => AMP. 3',5'-Cyclic AMP + H2O <=> AMP (R00191, EC 3.1.4.53). Catalysed by 3',5'-cyclic-AMP phosphodiesterase: cpdA (G2583_3758).
  ATP => dATP. ATP + Formate <=> dATP + CO2 + H2O (R11634, EC 1.1.98.6). Catalysed by ribonucleoside-triphosphate reductase (formate): nrdD (G2583_5067).
  GMP => IMP. IMP + Ammonia + NADP+ <=> GMP + NADPH + H+ (R01134, EC 1.7.1.7). Catalysed by GMP reductase: guaC (G2583_0108).
  GMP <=> Guanosine. ATP + Guanosine <=> ADP + GMP (R01228, EC 2.7.1.73). Catalysed by inosine kinase: gsk.
  Guanine => GMP. GMP + Diphosphate <=> Guanine + 5-Phospho-alpha-D-ribose 1-diphosphate (R01229, EC 2.4.2.22, 2.4.2.8). Catalysed by hypoxanthine phosphoribosyltransferase: hpt; xanthine phosphoribosyltransferase: gpt.
  dGTP => dGMP. dGTP + H2O <=> dGMP + Diphosphate (R01855, EC 3.6.1.-). Catalysed by XTP/dITP diphosphohydrolase: rdgB (G2583_3613).
  dGMP <=> Deoxyguanosine. dGMP + H2O <=> Deoxyguanosine + Orthophosphate (R01968, EC 3.1.3.5, 3.1.3.89). Catalysed by 5'-nucleotidase: nagD; 5'/3'-nucleotidase: surE; 5'-nucleotidase: yfdR; 5'-deoxynucleotidase: yfbR; 5'-nucleotidase / UDP-sugar diphosphatase: ushA.
  dGMP <=> dGDP. ATP + dGMP <=> ADP + dGDP (R02090, EC 2.7.4.8). Catalysed by guanylate kinase: gmk.
  N6-Succino-2-amino-2'-deoxyadenylate => dZMP. N6-Succino-2-amino-2'-deoxyadenylate <=> dZMP + Fumarate (R12851, EC 4.3.2.2). Catalysed by adenylosuccinate lyase: purB.
  dZMP => dZDP. dZMP + ATP <=> dZDP + ADP (R12852, EC 2.7.4.8). Catalysed by guanylate kinase: gmk.
  dZDP => dZTP. dZDP + ATP <=> dZTP + ADP (R12853, EC 2.7.4.6). Catalysed by nucleoside-diphosphate kinase: ndk.
  Deoxyguanosine <=> Guanine. Deoxyguanosine + Orthophosphate <=> Guanine + 2-Deoxy-D-ribose 1-phosphate (R01969, EC 2.4.2.1). Catalysed by purine-nucleoside phosphorylase: deoD.
  dGTP => Deoxyguanosine. dGTP + H2O <=> Deoxyguanosine + Triphosphate (R01856, EC 3.1.5.1). Catalysed by dGTPase: dgt (G2583_0164).
  GTP => GMP. GTP + H2O <=> GMP + Diphosphate (R00426, EC 3.6.1.9). Catalysed by nucleoside triphosphate diphosphatase: mazG.
  GTP => Guanosine 3'-diphosphate 5'-triphosphate. ATP + GTP <=> AMP + Guanosine 3'-diphosphate 5'-triphosphate (R00429, EC 2.7.6.5). Catalysed by GTP pyrophosphokinase: relA (G2583_3436); GTP diphosphokinase / guanosine-3',5'-bis(diphosphate) 3'-diphosphatase: spoT (G2583_4386).
  Guanosine 3'-diphosphate 5'-triphosphate <=> Guanosine 3',5'-bis(diphosphate). Guanosine 3'-diphosphate 5'-triphosphate + H2O <=> Guanosine 3',5'-bis(diphosphate) + Orthophosphate (R03409, EC 3.6.1.11, 3.6.1.40). Catalysed by exopolyphosphatase / guanosine-5'-triphosphate,3'-diphosphate pyrophosphatase: ppx (G2583_3025), gpp (G2583_4572).
  Guanosine 3',5'-bis(diphosphate) <=> GDP. Guanosine 3',5'-bis(diphosphate) + H2O <=> GDP + Diphosphate (R00336, EC 3.1.7.2). Catalysed by GTP diphosphokinase / guanosine-3',5'-bis(diphosphate) 3'-diphosphatase: spoT.
  GTP => 3',5'-Cyclic GMP. GTP <=> 3',5'-Cyclic GMP + Diphosphate (R00434, EC 4.6.1.1). Catalysed by adenylate cyclase, class 1: cyaA.
  GTP => dGTP. GTP + Formate <=> dGTP + CO2 + H2O (R11633, EC 1.1.98.6). Catalysed by ribonucleoside-triphosphate reductase (formate): nrdD.
  ITP => IDP. ITP + H2O <=> IDP + Orthophosphate (R00719, EC 3.6.1.73). Catalysed by inosine/xanthosine triphosphatase: yjjX (G2583_5253).
  IDP <=> ITP. ATP + IDP <=> ADP + ITP (R00722, EC 2.7.4.6). Catalysed by nucleoside-diphosphate kinase: ndk.
  ITP => IMP. ITP + H2O <=> IMP + Diphosphate (R00720, EC 3.6.1.66). Catalysed by XTP/dITP diphosphohydrolase: rdgB; nucleoside triphosphate diphosphatase: mazG.
  ADP-ribose => D-Ribose 5-phosphate. ADP-ribose + H2O <=> AMP + D-Ribose 5-phosphate (R01054, EC 3.6.1.13, 3.6.1.-). Catalysed by ADP-ribose diphosphatase: nudF (G2583_3760); ADP compounds hydrolase: nudE (G2583_4093).
  alpha-D-Ribose 1-phosphate <=> D-Ribose 5-phosphate (R01057, EC 5.4.2.2, 5.4.2.7). Catalysed by phosphoglucomutase: pgm (G2583_0849); phosphopentomutase: deoB (G2583_5243).
  XTP => Xanthosine 5'-phosphate. XTP + H2O <=> Xanthosine 5'-phosphate + Diphosphate (R02720, EC 3.6.1.66). Catalysed by XTP/dITP diphosphohydrolase: rdgB.
  dIDP <=> dITP. ATP + dIDP <=> ADP + dITP (R03530, EC 2.7.4.6). Catalysed by nucleoside-diphosphate kinase: ndk.
  dITP => 2'-Deoxyinosine 5'-phosphate. dITP + H2O <=> 2'-Deoxyinosine 5'-phosphate + Diphosphate (R03531, EC 3.6.1.66). Catalysed by XTP/dITP diphosphohydrolase: rdgB.
  2',3'-Cyclic AMP => 3'-AMP. 2',3'-Cyclic AMP + H2O <=> 3'-AMP (R03537, EC 3.1.4.16). Catalysed by 2',3'-cyclic-nucleotide 2'-phosphodiesterase / 3'-nucleotidase: cpdB (G2583_5043).
  3'-AMP => Adenosine. 3'-AMP + H2O <=> Adenosine + Orthophosphate (R01562, EC 3.1.3.6). Catalysed by 2',3'-cyclic-nucleotide 2'-phosphodiesterase / 3'-nucleotidase: cpdB; 5'/3'-nucleotidase: surE.
  2',3'-Cyclic GMP => Guanosine 3'-phosphate. 2',3'-Cyclic GMP + H2O <=> Guanosine 3'-phosphate (R05135, EC 3.1.4.16). Catalysed by 2',3'-cyclic-nucleotide 2'-phosphodiesterase / 3'-nucleotidase: cpdB.
  Guanosine 3'-phosphate => Guanosine. Guanosine 3'-phosphate + H2O <=> Guanosine + Orthophosphate (R02148, EC 3.1.3.6). Catalysed by 2',3'-cyclic-nucleotide 2'-phosphodiesterase / 3'-nucleotidase: cpdB; 5'/3'-nucleotidase: surE.
  Sulfate => Adenylyl sulfate. ATP + Sulfate <=> Diphosphate + Adenylyl sulfate (R00529, EC 2.7.7.4). Catalysed by sulfate adenylyltransferase subunit 1: cysN (G2583_3399); sulfate adenylyltransferase subunit 2: cysD (G2583_3400).
  Adenylyl sulfate => 3'-Phosphoadenylyl sulfate. ATP + Adenylyl sulfate <=> ADP + 3'-Phosphoadenylyl sulfate (R00509, EC 2.7.1.25). Catalysed by adenylylsulfate kinase: cysC (G2583_3398).

Compounds on the reference map, across all species:
ATP; ADP; CO2; Ammonia; AMP; GDP; Glycine; DNA; GTP; RNA; Glyoxylate; 3'-Phosphoadenylyl sulfate; Adenosine 3',5'-bisphosphate; Sulfate; L-Glutamine; ITP; Urea; IDP; D-Ribose 5-phosphate; 5-Phospho-alpha-D-ribose 1-diphosphate; IMP; dATP; GMP; Adenine; Carbamoyl phosphate; dADP; Oxalate; Adenosine; Adenylyl sulfate; Guanine; Hypoxanthine; dGTP; HCO3-; Inosine; ADP-ribose; Deoxyguanosine; dAMP; dGDP; dGMP; Urate; Xanthine; Guanosine; Allantoate; Deoxyadenosine; 3',5'-Cyclic AMP; (S)-Ureidoglycolate; alpha-D-Ribose 1-phosphate; Xanthosine 5'-phosphate; XTP; Oxalureate; 3',5'-Cyclic GMP; Guanosine 3',5'-bis(diphosphate); P1,P4-Bis(5'-adenosyl)tetraphosphate; P1,P4-Bis(5'-guanosyl) tetraphosphate; dIDP; dITP; 3'-AMP; Oxamate; Xanthosine; (S)-Ureidoglycine; (R)(-)-Allantoin; (S)-Allantoin; 2',3'-Cyclic AMP; N-Formiminoglycine; 5-Phosphoribosylamine; Aminoimidazole ribotide; Adenosine tetraphosphate; Inosine 5'-tetraphosphate; N6-(1,2-Dicarboxyethyl)-AMP; 5'-Phosphoribosylglycinamide; 5-Amino-4-imidazolecarboxyamide; 5'-Phosphoribosyl-N-formylglycinamide; P1,P4-Bis(5'-xanthosyl) tetraphosphate; Guanosine 3'-diphosphate 5'-triphosphate; 2-(Formamido)-N1-(5'-phosphoribosyl)acetamidine; 1-(5'-Phosphoribosyl)-5-amino-4-imidazolecarboxamide; 1-(5'-Phosphoribosyl)-5-formamido-4-imidazolecarboxamide; 1-(5-Phospho-D-ribosyl)-5-amino-4-imidazolecarboxylate; 1-(5'-Phosphoribosyl)-5-amino-4-(N-succinocarboxamide)-imidazole; 5-Aminoimidazole; Deoxyinosine; Urate-3-ribonucleoside; 5-Ureido-4-imidazole carboxylate; 5-Amino-4-imidazole carboxylate; Acetyl adenylate; Guanosine 3'-phosphate; 2',3'-Cyclic GMP; Imidazolone; 2'-Deoxyinosine 5'-phosphate; P1,P3-Bis(5'-adenosyl) triphosphate; 5'-Benzoylphosphoadenosine; 5'-Butyrylphosphoinosine; 5-Hydroxyisourate; 5-Hydroxy-2-oxo-4-ureido-2,5-dihydro-1H-imidazole-5-carboxylate; 5-Carboxyamino-1-(5-phospho-D-ribosyl)imidazole; N6-Succino-2-amino-2'-deoxyadenylate; dZMP; dZDP; dZTP; 8-Hydroxyadenine; 2,8-Dihydroxyadenine

This pathway is Purine metabolism - Escherichia coli O55:H7 CB9615 (EPEC).
KEGG pathway eok00230
Class: Metabolism > Nucleotide metabolism

Modules complete in this genome:
  De novo purine biosynthesis, PRPP + glutamine => IMP (M00048)
  Adenine ribonucleotide biosynthesis, IMP => ADP,ATP (M00049)
  Guanine ribonucleotide biosynthesis, IMP => GDP,GTP (M00050)
  Deoxyribonucleotide biosynthesis, ADP/GDP/CDP/UDP => dATP/dGTP/dCTP/dUTP (M00053)
  PRPP biosynthesis, ribose-5P => PRPP (M00005)
  Guanine ribonucleotide degradation, GMP => Urate (M00959)
  Adenine ribonucleotide degradation, AMP => Urate (M00958)

Related pathways:
  Pentose phosphate pathway; Arginine biosynthesis; Alanine, aspartate and glutamate metabolism; Glycine, serine and threonine metabolism; Histidine metabolism; Glyoxylate and dicarboxylate metabolism; Thiamine metabolism; Riboflavin metabolism; Folate biosynthesis
